AGORA2 Klebsiella pneumoniae subsp pneumoniae ST258 490: Pentose phosphate pathway
Organism: Klebsiella pneumoniae subsp pneumoniae ST258 490
31 reactions and 63 genes.
Reactions are grouped by the subsystem they have in other AGORA2 strains.

1. Deoxyribokinase, EC 2.7.1.15
   ATP + 2-deoxy-D-ribose -> 2-deoxy-D-ribose 5-phosphate(2-) + ADP + H+  (cytoplasm)
   Genes: WP_002886941.1 or WP_004153884.1 or B333_RS0109520 or B333_RS0105475 or B333_RS0113835 or B333_RS0104840 or WP_002882537.1

2. 2-Deoxy-D-ribose-5-phosphate acetaldehyde-lyase, EC 4.1.2.4
   2-deoxy-D-ribose 5-phosphate(2-) <-> Acetaldehyde + Glyceraldehyde 3-phosphate  (cytoplasm)
   Genes: B333_RS0113045 or B333_RS0104705

3. Transaldolase, EC 2.2.1.2
   Glyceraldehyde 3-phosphate + Sedoheptulose 7-phosphate <-> D-Erythrose 4-phosphate + D-Fructose 6-phosphate  (cytoplasm)
   Genes: 1212766.3.2252_41.peg or 1212766.3.2664_41.peg or 1212766.3.3368_41.peg

4. Sedoheptulose 1,7-bisphosphate D-glyceraldehyde-3-phosphate-lyase, EC 4.1.2.13
   Sedoheptulose 1,7-bisphosphate <-> Dihydroxyacetone phosphate + D-Erythrose 4-phosphate  (cytoplasm)
   Genes: B333_RS0109525 or B333_RS0110120 or B333_RS0100385

5. Transketolase, EC 2.2.1.1
   D-Erythrose 4-phosphate + D-xylulose 5-phosphate(2-) <-> D-Fructose 6-phosphate + Glyceraldehyde 3-phosphate  (cytoplasm)
   Genes: 1212766.3.2053_42.peg or 1212766.3.3369_42.peg or 1212766.3.3633_43.peg or 1212766.3.3634_44.peg or 1212766.3.3658_43.peg or 1212766.3.3659_44.peg

6. D-xylulose-5-phosphate:thiamin diphosphate glycolaldehydetransferase
   H+ + Thiamine diphosphate + D-xylulose 5-phosphate(2-) <-> alpha,beta-Dihydroxyethyl-ThDP + Glyceraldehyde 3-phosphate  (cytoplasm)
   Genes: WP_002891360.1

7. Transketolase, EC 2.2.1.1
   alpha-D-Ribose 5-phosphate + D-xylulose 5-phosphate(2-) <-> Glyceraldehyde 3-phosphate + Sedoheptulose 7-phosphate  (cytoplasm)
   Genes: 1212766.3.2053_42.peg or 1212766.3.3369_42.peg or 1212766.3.3633_43.peg or 1212766.3.3634_44.peg or 1212766.3.3658_43.peg or 1212766.3.3659_44.peg

8. ATPSedoheptulose 7-phosphate 1-phosphotransferase, EC 2.7.1.11
   ATP + Sedoheptulose 7-phosphate -> ADP + H+ + Sedoheptulose 1,7-bisphosphate  (cytoplasm)
   Genes: B333_RS0111365 or B333_RS0111210

9. 2-Deoxy-D-Ribose 1-Phosphate 1, 5-Phosphomutase Ec:5.4.2.7
   2-Deoxy-D-ribose 1-phosphate <-> 2-deoxy-D-ribose 5-phosphate(2-)  (cytoplasm)
   Genes: B333_RS0113055 or WP_004151380.1 or B333_RS0123610

10. glucose 6-phosphate dehydrogenase
   D-Glucose 6-phosphate + NADP+ -> 6-phospho-D-glucono-1,5-lactone + H+ + NADPH  (cytoplasm)
   Genes: B333_RS0102570 or WP_002911427.1

11. 6-Phosphogluconolactonase, EC 3.1.1.31
   6-phospho-D-glucono-1,5-lactone + H2O -> 6-Phospho-D-gluconate + H+  (cytoplasm)
   Genes: 1212766.3.4634_32.peg

12. 6-phosphogluconate dehydratase, EC 4.2.1.12
   6-Phospho-D-gluconate -> 2-Dehydro-3-deoxy-D-gluconate 6-phosphate + H2O  (cytoplasm)
   Genes: 1212766.3.522_2.peg

13. 2-dehydro-3-deoxy-phosphogluconate aldolase, EC 4.1.2.14
   2-Dehydro-3-deoxy-D-gluconate 6-phosphate -> Glyceraldehyde 3-phosphate + Pyruvate  (cytoplasm)

14. Phosphogluconate Dehydrogenase, EC 1.1.1.351, 1.1.1.44
   6-Phospho-D-gluconate + NADP+ -> CO2 + NADPH + D-ribulose 5-phosphate(2-)  (cytoplasm)
   Genes: 1212766.3.36_18.peg

15. Ribulose 5-Phosphate 3-Epimerase, EC 5.1.3.1
   D-ribulose 5-phosphate(2-) <-> D-xylulose 5-phosphate(2-)  (cytoplasm)
   Genes: B333_RS0106105 or WP_002920259.1 or B333_RS0104695 or B333_RS0106895 or B333_RS0100150 or WP_004152484.1

16. Ribose-5-Phosphate Isomerase, EC 5.3.1.6
   alpha-D-Ribose 5-phosphate <-> D-ribulose 5-phosphate(2-)  (cytoplasm)
   Genes: 1212766.3.2044_39.peg

17. Glucose dehydrogenase (ubiquinone-8 as acceptor), periplasmatic
   D-glucose [periplasm] + H2O [periplasm] + Ubiquinone-8 [cytoplasm] -> D-gluconate [periplasm] + H+ [periplasm] + Ubiquinol-8 [cytoplasm]

18. beta-D-Glucose:quinone 1-oxoreductase (menaquinone)
   beta D-glucose + Menaquinone 8 <-> Gluconolactone + Menaquinol 8  (cytoplasm)
   Genes: 1212766.3.4496_17.peg

19. D-Glucono-1,5-lactone lactonohydrolase, EC 3.1.1.17
   Gluconolactone + H2O <-> D-gluconate + H+  (cytoplasm)
   Genes: WP_002914112.1

20. gluconate 2-dehydrogenase (acceptor), EC 1.1.99.3
   FAD + D-gluconate -> 2-Dehydro-D-gluconate + FADH2  (cytoplasm)
   Genes: B333_RS0107910 or B333_RS0107905 or B333_RS0107915

21. D-gluconate:NAPD oxidoreductase, EC 1.1.1.215
   D-gluconate + NADP+ <-> 2-Dehydro-D-gluconate + H+ + NADPH  (cytoplasm)
   Genes: WP_002908287.1 or WP_002908285.1

22. Gluconate dehydratase, EC 4.2.1.39
   D-gluconate -> 2-Dehydro-3-deoxy-D-gluconate + H2O  (cytoplasm)
   Genes: WP_002917960.1

23. gluconokinase, EC 2.7.1.12
   ATP + D-gluconate -> 6-Phospho-D-gluconate + ADP + H+  (cytoplasm)
   Genes: B333_RS0106335 or WP_002920775.1 or B333_RS0106335 or WP_002920775.1

24. beta-D-Glucose:quinone 1-oxoreductase (ubiquinone), irreversible
   beta D-glucose + Ubiquinone-8 -> Gluconolactone + Ubiquinol-8  (cytoplasm)
   Genes: 1212766.3.4496_17.peg

25. ATP:Sedoheptulose 1-Phosphotransferase, EC 2.7.1.3
   Sedoheptulose + ATP <-> Sedoheptulose 1-phosphate + ADP + H+  (cytoplasm)
   Genes: B333_RS0126595

26. Phosphopentomutase, EC 5.4.2.-, 5.4.2.2, 5.4.2.7
   alpha-D-Ribose 1-phosphate <-> alpha-D-Ribose 5-phosphate  (cytoplasm)
   Genes: B333_RS0113055 or WP_004151380.1 or B333_RS0123610

27. Phosphoribosylpyrophosphate Synthetase, EC 2.7.6.1
   ATP + alpha-D-Ribose 5-phosphate <-> AMP + H+ + 5-Phospho-alpha-D-ribose 1-diphosphate  (cytoplasm)
   Genes: B333_RS0114765 or WP_002910407.1 or WP_002915217.1

28. Ribokinase, EC 2.7.1.15
   ATP + D-ribose -> ADP + H+ + alpha-D-Ribose 5-phosphate  (cytoplasm)
   Genes: B333_RS0113835 or B333_RS0105475 or B333_RS0104840 or WP_002886941.1 or B333_RS0109520 or WP_004153884.1 or WP_002882537.1

29. D-Ribulokinase, EC 2.7.1.47
   ATP + D-ribulose -> ADP + H+ + D-ribulose 5-phosphate(2-)  (cytoplasm)
   Genes: B333_RS0109615 or WP_002888368.1 or WP_002912697.1 or B333_RS0100375 or B333_RS0100395 or WP_004151131.1

30. L-ribulokinase (L-ribulose), EC 2.7.1.16
   ATP + L-Ribulose -> ADP + H+ + L-Ribulose 5-phosphate  (cytoplasm)
   Genes: WP_002912697.1 or WP_002888368.1 or B333_RS0109615

31. Xylulokinase, EC 2.7.1.17
   ATP + D-xylulose -> ADP + H+ + D-xylulose 5-phosphate(2-)  (cytoplasm)
   Genes: B333_RS0111415 or B333_RS0100350 or B333_RS0119315 or B333_RS0104710